One subsystem of V (opencobra/cobratoolbox), a genome-scale metabolic model of Homo sapiens: 9 reactions and 10 genes.

reaction | equation | compartment | EC | gene rule | PMID
11-beta-hydroxysteroid dehydrogenase type 1 | Cortisone + H+ + Nicotinamide adenine dinucleotide phosphate - reduced <-> Cortisol + Nicotinamide adenine dinucleotide phosphate | endoplasmic reticulum | 1.1.1.146 | (HSD11B1) or (HSD11B1) | -
11-beta-hydroxysteroid dehydrogenase type 2 | Cortisone + H+ + Nicotinamide adenine dinucleotide - reduced <-> Cortisol + Nicotinamide adenine dinucleotide | endoplasmic reticulum | 1.1.1.146 | HSD11B2 | -
testicular 17-beta-hydroxysteroid dehydrogenase | Estrone + H+ + Nicotinamide adenine dinucleotide phosphate - reduced -> Estradiol + Nicotinamide adenine dinucleotide phosphate | endoplasmic reticulum | 1.1.1.51, 1.1.1.62 | HSD17B7 | -
cytochrome P450 1B1 | Estradiol + H+ + Nicotinamide adenine dinucleotide phosphate - reduced + O2 -> H2O + 4,17 dihydroxy estradiol + Nicotinamide adenine dinucleotide phosphate | endoplasmic reticulum | - | CYP1B1 | -
UDP-glucuronosyltransferase 1-10 precursor, microsomal | Estrone + UDP-D-glucuronate -> estrone glucuronide + UDP | endoplasmic reticulum | 2.4.1.17 | (UGT1A10) or (UGT1A8) | -
Dehydroepiandrosterone sulfotransferase | Dehydroepiandrosterone + 3'-Phosphoadenylyl sulfate -> Dehydroepiandrosterone sulfate + H+ + Adenosine 3',5'-bisphosphate | cytosol | 2.8.2.15, 2.8.2.2 | (SULT1E1) or (SULT2A1) | -
Steryl-sulfatase | Dehydroepiandrosterone sulfate + H2O -> Dehydroepiandrosterone + H+ + Sulfate | cytosol | 3.1.6.2 | STS | -
Estrogen sulfotransferase | Estrone + 3'-Phosphoadenylyl sulfate -> Estrone 3-sulfate + H+ + Adenosine 3',5'-bisphosphate | cytosol | 2.8.2.4 | (SULT1E1) or (SULT1A1) or (SULT1A1) or (SULT1A1) or (SULT1A1) or (SULT1A1) | -
Steryl-sulfatase | Estrone 3-sulfate + H2O -> Estrone + H+ + Sulfate | cytosol | 3.1.6.2 | STS | -

Subsystem: Steroid Metabolism